Starch and sucrose metabolism in an organism or community that the file does not name
Subsystem of SRR9275004.asm1 (Gibbons-Lab/2021_microbiome_course_data), a genome-scale metabolic model of an organism or community that the file does not name. It holds 13 reactions and 12 genes.
The model file names no subsystems; reactions are grouped by the subsystem or pathway that their identifiers have in BiGG, VMH, KEGG or MetaCyc, so a group may be only a fragment of its pathway.

1. Beta-glucosidase (BGLA), EC 3.2.1.21, 3.2.1.74
   Cellobiose + H2O <=> 2 D-Glucose  (cytosol)
   Genes: k141_46_31 or k141_46_53

2. Maltose 6  phosphate glucosidase (MAL6PG), EC 3.2.1.122
   H2O + Maltose 6'-phosphate <=> D-Glucose 6-phosphate + D-Glucose  (cytosol)

3. FFSD_2
   H2O + Sucrose 6-phosphate => Beta-D-fructose + D-Glucose 6-phosphate  (cytosol)
   Genes: k141_15_135

4. Glycogen synthase  ADPGlc   4 units (GLCS3_1)
   4 ADPglucose => 4 ADP + Glycogen 4 units linear glucan + 4 H+  (cytosol)

5. 1 4 alpha glucan branching enzyme  glyg4n   bglyg4n (GLBRAN3)
   Glycogen 4 units linear glucan => Branching glycogen 4 units  (cytosol)
   Genes: k141_28_43

6. Glycogen phosphorylase  4 units (GLCP4)
   Branching glycogen 4 units + 4 Phosphate => 4 D-Glucose 1-phosphate  (cytosol)
   Genes: k141_13_4

7. Glycogen debranching enzyme  bglyg4n   glyg4n (GLDBRAN3)
   Branching glycogen 4 units => Glycogen 4 units linear glucan  (cytosol)
   Genes: k141_28_26

8. Glycogen phosphorylase  4 units (GLCP3)
   Glycogen 4 units linear glucan + 4 Phosphate => 4 D-Glucose 1-phosphate  (cytosol)
   Genes: k141_13_4

9. Isoamylase (ISOAML)
   Branching glycogen 4 units + H2O => Maltotetraose  (cytosol)
   Genes: k141_28_26

10. RXN-12960 (MAK)
   ATP + Maltose <=> ADP + H+ + Alpha-maltose 1-phosphate  (cytosol)
   Genes: k141_33_174

11. Maltosyltransferase  4 units specific (MALTT)
   2 Alpha-maltose 1-phosphate => Glycogen 4 units linear glucan + 2 Phosphate  (cytosol)
   Genes: k141_33_46

12. Alpha glucosidase (MALT), EC 3.2.1.20
   H2O + Maltose => 2 D-Glucose  (cytosol)
   Genes: k141_15_90 or k141_4_3 or k141_4_5

13. MNXR86162 (PEPA)
   Maltose + Phosphate => H2O + Maltose 6'-phosphate  (cytosol)
   Genes: k141_20_3